One subsystem of 28117.0 (lanl/friendlyNets), a genome-scale metabolic model of Alistipes putredinis: 8 reactions and 9 genes.
The model file names no subsystems; reactions are grouped by the subsystem or pathway that their identifiers have in BiGG, VMH, KEGG or MetaCyc, so a group may be only a fragment of its pathway.

reaction | equation | compartment | EC | gene rule | PMID
ATP:oxaloacetate carboxy-lyase (transphosphorylating;phosphoenolpyruvate-forming) | Oxaloacetate + ATP -> CO2 + Phosphoenolpyruvate + ADP | cytosol | 4.1.1.49 | UKI38795.1 | -
D-Glyceraldehyde-3-phosphate:NAD+ oxidoreductase(phosphorylating) | NAD + Phosphate + Glyceraldehyde3-phosphate <-> 1,3-Bisphospho-D-glycerate + NADH + H+ | cytosol | 1.2.1.12, 1.2.1.59 | UKI40064.1 | -
ATP:3-phospho-D-glycerate 1-phosphotransferase | 3-Phosphoglycerate + ATP <-> ADP + 1,3-Bisphospho-D-glycerate | cytosol | 2.7.2.3 | UKI39930.1 | -
Acetaldehyde:NAD+ oxidoreductase | Acetaldehyde + H2O + NAD -> NADH + Acetate + 2 H+ | cytosol | 1.2.1.3, 1.2.1.5 | UKI39322.1 or UKI40125.1 | -
D-glyceraldehyde-3-phosphate aldose-ketose-isomerase | Glyceraldehyde3-phosphate <-> Glycerone-phosphate | cytosol | 5.3.1.1 | UKI39190.1 | -
pyruvate:thiamin diphosphate acetaldehydetransferase (decarboxylating) | TPP + Pyruvate + H+ -> 2-Hydroxyethyl-ThPP + CO2 | cytosol | 1.2.4.1, 2.2.1.6, 4.1.1.1 | UKI39289.1 and UKI39290.1 | -
D-glucose 1-epimerase | D-Glucose <-> beta-D-Glucose | cytosol | 5.1.3.3 | UKI39022.1 | -
alpha-D-Glucose 1-phosphate 1,6-phosphomutase | Glucose-1-phosphate -> D-glucose-6-phosphate | cytosol | 5.4.2.2, 5.4.2.5 | - | -

Genes: UKI38795.1, UKI40064.1, UKI39322.1, UKI40125.1, UKI39190.1, UKI39930.1, UKI39289.1, UKI39290.1, UKI39022.1

Subsystem: Glycolysis / Gluconeogenesis